Organism: Homo sapiens
Category: Metabolite Pathway / Drug Action

Pathway: Ripretinib Drug Metabolism Action Pathway (SMP0145225, PW146893)